CL_bin_11_pep (JianfengLiu1/Biohydrogen_GEMs_iMeta): Citric Acid Cycle
Organism: an organism or community that the file does not name
7 reactions and 8 genes.
The model file names no subsystems; reactions are grouped by the subsystem or pathway that their identifiers have in BiGG, VMH, KEGG or MetaCyc, so a group may be only a fragment of its pathway.

reaction | equation | compartment | EC | gene rule | PMID
FRD | Flavin adenine dinucleotide reduced + Fumarate => Flavin adenine dinucleotide oxidized + Succinate | cytosol | 1.3.5.1 | CL_bin_11_GM002040 | -
SUCOAS: Succinyl-CoA synthetase (ADP-forming) | ATP + Coenzyme A + Succinate <=> ADP + Phosphate + Succinyl-CoA | cytosol | 6.2.1.5 | CL_bin_11_GM000934 and CL_bin_11_GM000935 | -
FRD2: Fumarate reductase | Fumarate + Menaquinol 8 => Menaquinone 8 + Succinate | cytosol | - | CL_bin_11_GM002037 or CL_bin_11_GM002040 or (CL_bin_11_GM000722 and CL_bin_11_GM002040) | -
FRD3: Fumarate reductase | 2-Demethylmenaquinol 8 + Fumarate => 2-Demethylmenaquinone 8 + Succinate | cytosol | 1.3.99.1 | CL_bin_11_GM002037 or CL_bin_11_GM002040 or (CL_bin_11_GM000722 and CL_bin_11_GM002040) | -
FUM: Fumarase | Fumarate + H2O <=> L-Malate | cytosol | 4.2.1.2 | CL_bin_11_GM000867 or (CL_bin_11_GM000867 and CL_bin_11_GM000868) | -
MDH: Malate dehydrogenase | L-Malate + Nicotinamide adenine dinucleotide <=> H+ + Nicotinamide adenine dinucleotide - reduced + Oxaloacetate | cytosol | 1.1.1.299, 1.1.1.37 | CL_bin_11_GM000056 | -
SUCD1: Succinate dehydrogenase | Flavin adenine dinucleotide reduced + Fumarate => Flavin adenine dinucleotide oxidized + Succinate | cytosol | 1.3.5.1 | CL_bin_11_GM000722 or CL_bin_11_GM002037 or CL_bin_11_GM002040 | -